EMBL GEMs Enterococcus faecalis V583: Pyrimidine metabolism
Organism: Enterococcus faecalis V583
4 reactions and 3 genes.
The model file names no subsystems; reactions are grouped by the subsystem or pathway that their identifiers have in BiGG, VMH, KEGG or MetaCyc, so a group may be only a fragment of its pathway.

- DCMP + H+ + H2O ⇌ DUMP + Ammonium in the cytosol. DCMP deaminase (EC 3.5.4.12), encoded by NP_816096.1.
- Cytosine + Alpha-D-Ribose 1-phosphate → Cytidine + Phosphate in the cytosol. Pyrimidine-nucleoside phosphorylase (cytosine) (EC 2.4.2.2), encoded by NP_813975.1.
- Cytidine + ITP → CMP + H+ + IDP in the cytosol. ITP:cytidine 5'-phosphotransferase (EC 2.7.1.48), encoded by NP_814567.1.
- ITP + Uridine → H+ + IDP + UMP in the cytosol. Uridine kinase (ITP:Uridine) (EC 2.7.1.48), encoded by NP_814567.1.

Genes: NP_816096.1, NP_814567.1, NP_813975.1